1349.244 (emmamglass/Bacterial_Pathogens_GENRE_Database): Benzoate degradation
Organism: Streptococcus uberis
7 reactions and 8 genes.
The model file names no subsystems; reactions are grouped by the subsystem or pathway that their identifiers have in BiGG, VMH, KEGG or MetaCyc, so a group may be only a fragment of its pathway.
Identifiers like sik:K710_0703 are KEGG genes, often of other species, which seem to stand in for this genome's matching genes.

1. 3-hydroxypimeloyl-CoA:NAD+ oxidoreductase (rxn03617_c), EC 1.1.1.259
   3-Hydroxypimelyl-CoA + NAD <=> 3-Ketopimelyl-CoA + NADH + H+  (cytosol)
   Genes: sik:K710_0703

2. dicarboxylate 3oxoacyl-coa thiolase (c7:0) (rxn03866_c), EC 2.3.1.-
   CoA + 3-Ketopimelyl-CoA <=> Glutaryl-CoA + Acetyl-CoA  (cytosol)
   Genes: sik:K710_0704

3. 4-Carboxymuconolactone carboxy-lyase (rxn02483_c), EC 4.1.1.44
   4-Carboxymuconolactone + H+ => 3-oxoadipate-enol-lactone + CO2  (cytosol)
   Genes: sub:SUB1073 or sfo:Z042_26190

4. Catechol:oxygen 2,3-oxidoreductase(decyclizing) (rxn00587_c), EC 1.13.11.2
   Catechol + O2 => 2-Hydroxymuconic semialdehyde + H+  (cytosol)
   Genes: sub:SUB1766 or emu:EMQU_2386

5. 2,3-dihydroxybenzenesulfonate 2,3-dioxygenase (rxn07602_c), EC 1.13.11.2
   3-Sulfocatechol + H2O + O2 => 2-Hydroxymuconate + 2 H+ + Sulfite  (cytosol)
   Genes: sub:SUB1766 or emu:EMQU_2386

6. 4-oxalocrotonate tautomerase (rxn02788_c), EC 5.3.2.-, 5.3.2.6
   2-Hydroxymuconate <=> 4-Oxalocrotonate  (cytosol)
   Genes: sub:SUB0869

7. (S)-3-Hydroxybutanoyl-CoA:NADP+ oxidoreductase (rxn34632_c), EC 1.1.1.157
   NADPH + H+ + Acetoacetyl-CoA <=> NADP + (S)-3-Hydroxybutyryl-CoA  (cytosol)
   Genes: sub:SUB1806